AGORA2 Ruminococcaceae nov ERR2221184: Glyoxylate and dicarboxylate metabolism
Organism: Ruminococcaceae nov ERR2221184
3 reactions and 7 genes.

1. lacaldehyde reductase (S-propane-1,2-diol forming) (LCARS), EC 1.1.1.77
   proton + (S)-lactaldehyde + Nicotinamide adenine dinucleotide - reduced <-> (S)-propane-1,2-diol + Nicotinamide adenine dinucleotide  (cytosol)
   Genes: ERR2221184.contigs.RAST.CDS.2710

2. Phosphoglycolate Phosphatase (PGLYCP), EC 3.1.3.18
   2-phosphonatoglycolate(3-) + Water -> glycolate + hydrogenphosphate  (cytosol)
   Genes: ERR2221184.contigs.RAST.CDS.713 or ERR2221184.contigs.RAST.CDS.236 or ERR2221184.contigs.RAST.CDS.962 or ERR2221184.contigs.RAST.CDS.450

3. L(+)-tartrate dehydratase (TARTD), EC 4.2.1.32
   L-tartrate -> Water + Oxaloacetate  (cytosol)
   Genes: ERR2221184.contigs.RAST.CDS.716 or ERR2221184.contigs.RAST.CDS.717